Propanoate metabolism in an organism or community that the file does not name
Subsystem of kegg_model (ArnaudBelcour/kegg2bipartitegraph), a genome-scale metabolic model of an organism or community that the file does not name. It holds 66 reactions and 114 genes.

1. R13457
   3-Hydroxypropanoate -> 3-Oxopropanoate  (cytosol)
   Genes: K28060 or K28061

2. L-alanine:3-oxopropanoate aminotransferase
   L-Alanine + 3-Oxopropanoate -> Pyruvate + beta-Alanine  (cytosol)
   Genes: K00822

3. malonyl-CoA:pyruvate carboxytransferase
   Malonyl-CoA + Pyruvate -> Acetyl-CoA + Oxaloacetate  (cytosol)
   Genes: K03416 or K17489 or K17490

4. acetyl-CoA:propanoate CoA-transferase
   Acetyl-CoA + Propanoate -> Acetate + Propanoyl-CoA  (cytosol)
   Genes: K01026

5. propanoyl-CoA:NAD+ oxidoreductase
   Propanoyl-CoA + NAD+ -> Propenoyl-CoA + NADH + H+  (cytosol)
   Genes: K20143

6. propanoyl-CoA:NADP+ 2-oxidoreductase;
   Propanoyl-CoA + NADP+ -> Propenoyl-CoA + NADPH + H+  (cytosol)
   Genes: K14469 or K15020 or K19745

7. propanoyl-CoA:carbon-dioxide ligase (ADP-forming)
   ATP + Propanoyl-CoA + HCO3- -> ADP + Orthophosphate + (S)-Methylmalonyl-CoA  (cytosol)
   Genes: K01964 or K01965 or K01966 or K11263 or K15036 or K15037 or K15052 or K18472 or K18603 or K18604 or K18605 or K19312 or K22568 or K27094 or K27095

8. (S)-methylmalonyl-CoA hydrolase
   (S)-Methylmalonyl-CoA + H2O -> Methylmalonate + CoA  (cytosol)

9. rxn02731
   Methylmalonate -> (S)-Methylmalonate semialdehyde  (cytosol)

10. (S)-methylmalonate semialdehyde:NAD+ oxidoreductase (CoA-propanoylating)
   (S)-Methylmalonate semialdehyde + CoA + NAD+ -> Propanoyl-CoA + CO2 + NADH + H+  (cytosol)
   Genes: K00140

11. propanoyl-CoA:oxygen 2-oxidoreductase
   Propanoyl-CoA + Oxygen -> Propenoyl-CoA + Hydrogen peroxide  (cytosol)
   Genes: K00232

12. propanoyl-CoA:electron-transfer flavoprotein 2,3-oxidoreductase
   Electron-transferring flavoprotein + Propanoyl-CoA -> Reduced electron-transferring flavoprotein + Propenoyl-CoA  (cytosol)
   Genes: K00248

13. propanoyl-CoA:phosphate propanoyltransferase
   Propanoyl-CoA + Orthophosphate -> Propanoyl phosphate + CoA  (cytosol)
   Genes: K00625 or K13788 or K13923 or K15024

14. propanoyl-CoA:enzyme N6-(dihydrolipoyl)lysine S-propanoyltransferase
   Propanoyl-CoA + Enzyme N6-(dihydrolipoyl)lysine -> CoA + Enzyme N6-(S-propyldihydrolipoyl)lysine  (cytosol)
   Genes: K09699

15. propionyl-CoA:succinate CoA transferase
   Propanoyl-CoA + Succinate -> Succinyl-CoA + Propanoate  (cytosol)
   Genes: K22214

16. propanoate:NAD+ oxidoreductase
   Propanoate + NAD+ -> Acrylic acid + NADH + H+  (cytosol)
   Genes: K26355

17. propanoate:CoA ligase (ADP-forming)
   ATP + Propanoate + CoA -> ADP + Orthophosphate + Propanoyl-CoA  (cytosol)
   Genes: K01905 or K22224 or K24012

18. ATP:propanoate phosphotransferase
   ATP + Propanoate -> ADP + Propanoyl phosphate  (cytosol)
   Genes: K00925 or K00932 or K19697

19. lactoyl-CoA:propanoate CoA-transferase
   Lactoyl-CoA + Propanoate -> (S)-Lactate + Propanoyl-CoA  (cytosol)
   Genes: K01026

20. ATP:propanoate adenylyltransferase
   ATP + Propanoate -> Diphosphate + Propionyladenylate  (cytosol)
   Genes: K01895 or K01908

21. propionyladenylate:CoA propionyltransferase
   Propionyladenylate + CoA -> AMP + Propanoyl-CoA  (cytosol)
   Genes: K01895 or K01908

22. 3-Oxopropanoate:NAD+ oxidoreductase (decarboxylating,
   (S)-Methylmalonate semialdehyde + CoA + NAD+ -> (R)-Methylmalonyl-CoA + NADH + H+  (cytosol)

23. (R)-methylmalonyl-CoA CoA-carbonylmutase
   (R)-Methylmalonyl-CoA -> Succinyl-CoA  (cytosol)
   Genes: K01847 or K01848 or K01849

24. methylmalonyl-CoA epimerase
   (R)-Methylmalonyl-CoA -> (S)-Methylmalonyl-CoA  (cytosol)
   Genes: K05606

25. (S)-2-methyl-3-oxopropanoyl-CoA:pyruvate carboxyltransferase
   (S)-Methylmalonyl-CoA + Pyruvate -> Propanoyl-CoA + Oxaloacetate  (cytosol)
   Genes: K03416

26. (S)-methylmalonyl-CoA carboxy-lyase (propanoyl-CoA-forming)
   (S)-Methylmalonyl-CoA -> Propanoyl-CoA + CO2  (cytosol)
   Genes: K11264 or K18426

27. acetyl-CoA:carbon-dioxide ligase (ADP-forming)
   ATP + Acetyl-CoA + HCO3- -> ADP + Orthophosphate + Malonyl-CoA  (cytosol)
   Genes: K01946 or K01961 or K01962 or K01963 or K01964 or K02160 or K11262 or K11263 or K15036 or K15037 or K18472 or K18603 or K18604 or K18605 or K19312 or K22568

28. malonyl-CoA carboxy-lyase (acetyl-CoA-forming)
   Malonyl-CoA -> Acetyl-CoA + CO2  (cytosol)
   Genes: K01578

29. 3-oxopropionyl-CoA:NAD+ oxidoreductase
   Malonyl-CoA + NADPH + H+ -> 3-Oxopropionyl-CoA + NADP+ + H2O  (cytosol)

30. beta-alanine CoA-transferase
   beta-Alanine -> beta-Alanyl-CoA  (cytosol)

31. beta-alanyl-CoA ammonia-lyase (acryloyl-CoA-forming)
   beta-Alanyl-CoA -> Propenoyl-CoA + Ammonia  (cytosol)

32. beta-alanine:2-oxoglutarate aminotransferase
   beta-Alanine + 2-Oxoglutarate -> 3-Oxopropanoate + L-Glutamate  (cytosol)
   Genes: K00823 or K07250 or K13524 or K15372 or K25571

33. 3-oxopropanoate:NAD+ oxidoreductase (decarboxylating, CoA-acetylating)
   3-Oxopropanoate + CoA + NAD+ -> Acetyl-CoA + CO2 + NADH + H+  (cytosol)
   Genes: K00140

34. 3-oxopropanoate hydro-lyase
   3-Oxopropanoate -> Propynoate + H2O  (cytosol)

35. 3-oxopropanoate:NADP+ oxidoreductase (CoA-malonylating)
   3-Oxopropanoate + CoA + NADP+ -> Malonyl-CoA + NADPH + H+  (cytosol)
   Genes: K14468 or K15017

36. 3-oxopropanoate:NADP+ oxidoreductase (decarboxylating, CoA-acetylating)
   3-Oxopropanoate + CoA + NADP+ -> Acetyl-CoA + CO2 + NADPH + H+  (cytosol)
   Genes: K00140

37. enzyme N6-(dihydrolipoyl)lysine:NAD+ oxidoreductase
   Enzyme N6-(dihydrolipoyl)lysine + NAD+ -> Enzyme N6-(lipoyl)lysine + NADH + H+  (cytosol)
   Genes: K00382

38. R10997
   2-(alpha-Hydroxypropyl)thiamine diphosphate + Enzyme N6-(lipoyl)lysine -> Enzyme N6-(S-propyldihydrolipoyl)lysine + Thiamin diphosphate  (cytosol)
   Genes: K00166 or K00167 or K11381

39. R10996
   2-Oxobutanoate + Thiamin diphosphate -> 2-(alpha-Hydroxypropyl)thiamine diphosphate + CO2  (cytosol)
   Genes: K00166 or K00167 or K11381

40. propane-1,3-diol:NAD+ 1-oxidoreductase
   Propane-1-ol + NAD+ -> Propanal + NADH + H+  (cytosol)
   Genes: K00086 or K13921

41. propanal:NAD+ oxidoreductase (CoA-propanoylating)
   Propanal + NAD+ + CoA -> Propanoyl-CoA + NADH + H+  (cytosol)
   Genes: K13922 or K18366

42. glycerone-phosphate phosphate-lyase (methylglyoxal-forming)
   Glycerone phosphate -> Methylglyoxal + Orthophosphate  (cytosol)
   Genes: K01734

43. aldose reductase (methylglyoxal)
   Methylglyoxal + NADPH + H+ -> Hydroxyacetone + NADP+  (cytosol)
   Genes: K08325

44. hydroxyacetone:NAD+ 1-oxidoreductase
   Methylglyoxal + NADH + H+ -> Hydroxyacetone + NAD+  (cytosol)
   Genes: K18471

45. (2S,3R)-3-hydroxybutane-1,2,3-tricarboxylate pyruvate-lyase (succinate-forming)
   (2S,3R)-3-Hydroxybutane-1,2,3-tricarboxylate -> Pyruvate + Succinate  (cytosol)
   Genes: K01637 or K03417

46. succinate:CoA ligase (GDP-forming)
   GTP + Succinate + CoA -> GDP + Orthophosphate + Succinyl-CoA  (cytosol)
   Genes: K01899 or K01900

47. succinate:CoA ligase (ADP-forming)
   ATP + Succinate + CoA -> ADP + Orthophosphate + Succinyl-CoA  (cytosol)
   Genes: K01902 or K01903

48. (2S,3R)-3-hydroxybutane-1,2,3-tricarboxylate hydro-lyase
   (2S,3R)-3-Hydroxybutane-1,2,3-tricarboxylate -> (Z)-But-2-ene-1,2,3-tricarboxylate + H2O  (cytosol)
   Genes: K01682 or K27802

49. lactoyl-CoA hydro-lyase
   Lactoyl-CoA -> Propenoyl-CoA + H2O  (cytosol)
   Genes: K20626 or K20627

50. propane-1,2-diol:NAD+ 2-oxidoreductase
   Propane-1,2-diol + NAD+ -> Hydroxyacetone + NADH + H+  (cytosol)
   Genes: K00005

51. propanoyl-CoA:oxaloacetate C-propanoyltransferase (thioester-hydrolysing, 1-carboxyethyl-forming);
   2-Methylcitrate + CoA -> Propanoyl-CoA + Oxaloacetate + H2O  (cytosol)
   Genes: K01659 or K27797

52. (2S,3S)-2-hydroxybutane-1,2,3-tricarboxylate hydro-lyase [(Z)-but-2-ene-1,2,3-tricarboxylate-forming]
   2-Methylcitrate -> (Z)-But-2-ene-1,2,3-tricarboxylate + H2O  (cytosol)
   Genes: K01720

53. rxn02261
   3-Hydroxypropanoate + CoA -> 3-Hydroxypropionyl-CoA + H2O  (cytosol)
   Genes: K05605

54. 3-hydroxypropionyl-CoA:NADP+ oxidoreductase
   3-Hydroxypropionyl-CoA + NADP+ -> 3-Oxopropionyl-CoA + NADPH + H+  (cytosol)

55. 3-hydroxypropionyl-CoA hydro-lyase
   3-Hydroxypropionyl-CoA -> Propenoyl-CoA + H2O  (cytosol)
   Genes: K01692 or K01782 or K01825 or K07511 or K07514 or K07515 or K14469 or K14729 or K15019

56. 2-hydroxybutyrate:NAD+ oxidoreductase
   2-Hydroxybutanoic acid + NAD+ -> 2-Oxobutanoate + NADH + H+  (cytosol)
   Genes: K00016

57. propanoyl-CoA:formate C-propanoyltransferase
   2-Oxobutanoate + CoA -> Propanoyl-CoA + Formate  (cytosol)
   Genes: K00656

58. 2-oxobutanoate:ferredoxin 2-oxidoreductase (CoA-propanoylating)
   2 Oxidized ferredoxin + 2-Oxobutanoate + CoA -> 2 Reduced ferredoxin + Propanoyl-CoA + CO2 + 2 H+  (cytosol)
   Genes: K00169 or K00170 or K00171 or K00172 or K00189

59. 2-oxobutanoate:oxygen 2-oxidoreductase (phosphorylating)
   2-Oxobutanoate + Orthophosphate + Oxygen -> Propanoyl phosphate + CO2 + Hydrogen peroxide  (cytosol)

60. propane-1,2-diol hydro-lyase
   Propane-1,2-diol -> Propanal + H2O  (cytosol)
   Genes: K01699 or K13919 or K13920

61. propane-1,2-diol:NAD+ oxidoreductase
   Propane-1,2-diol + NAD+ -> (S)-Lactaldehyde + NADH + H+  (cytosol)
   Genes: K00048

62. Lactaldehyde:NAD+ 1-oxidoreductase
   (S)-Lactaldehyde + NAD+ -> Methylglyoxal + NADH + H+  (cytosol)
   Genes: K00005

63. (S)-lactaldehyde:NADP+ oxidoreductase
   (S)-Lactaldehyde + NADP+ -> Methylglyoxal + NADPH + H+  (cytosol)
   Genes: K17741 or K23257

64. 3-hydroxypropanoate:NAD+ oxidoreductase
   3-Hydroxypropanoate + NAD+ -> 3-Oxopropanoate + NADH + H+  (cytosol)
   Genes: K23146

65. (2S,3S)-2-hydroxybutane-1,2,3-tricarboxylate hydro-lyase (2-methyl-trans-aconitate forming)
   2-Methylcitrate -> 2-Methyl-trans-aconitate + H2O  (cytosol)
   Genes: K20455

66. R11264
   2-Methyl-trans-aconitate -> (Z)-But-2-ene-1,2,3-tricarboxylate  (cytosol)
   Genes: K09788